Streptomycin biosynthesis in Latilactobacillus curvatus
Subsystem of Lactobacillus curvatus strain RI-198 (Tjmoutinho/Lactobacillus), a genome-scale metabolic model of Latilactobacillus curvatus. It holds 7 reactions and 8 genes.
The model file names no subsystems; reactions are grouped by the subsystem or pathway that their identifiers have in BiGG, VMH, KEGG or MetaCyc, so a group may be only a fragment of its pathway.

1. dTTP:alpha-D-glucose-1-phosphate thymidylyltransferase, EC 2.7.7.24
   Glucose-1-phosphate + TTP ⇌ PPi + dTDPglucose  (cytosol)
   Genes: 28038__SBML_DOT!SBML_DOT__peg_._775

2. dTDPglucose 4,6-hydro-lyase, EC 4.2.1.46
   dTDPglucose → H2O + dTDP-4-oxo-6-deoxy-D-glucose  (cytosol)
   Genes: 28038__SBML_DOT!SBML_DOT__peg_._1191 or 28038__SBML_DOT!SBML_DOT__peg_._777

3. dTDP-4-dehydro-6-deoxy-D-glucose 3,5-epimerase, EC 5.1.3.13
   dTDP-4-oxo-6-deoxy-D-glucose ⇌ dTDP-4-oxo-L-rhamnose  (cytosol)
   Genes: 28038__SBML_DOT!SBML_DOT__peg_._776

4. dTDP-6-deoxy-L-mannose:NADP+ 4-oxidoreductase, EC 1.1.1.133
   NADP + dTDP-rhamnose ⇌ NADPH + H+ + dTDP-4-oxo-L-rhamnose  (cytosol)
   Genes: 28038__SBML_DOT!SBML_DOT__peg_._783 or 28038__SBML_DOT!SBML_DOT__peg_._783

5. 1D-myo-Inositol 3-phosphate phosphohydrolase, EC 3.1.3.25
   H2O + Inositol 3-phosphate → Phosphate + L-Inositol  (cytosol)
   Genes: 28038__SBML_DOT!SBML_DOT__peg_._683

6. ATP:streptomycin 6-phosphotransferase, EC 2.7.1.72
   ATP + Streptomycin ⇌ ADP + Streptomycin 6-phosphate  (cytosol)
   Genes: 28038__SBML_DOT!SBML_DOT__peg_._938

7. ATP:D-glucose 6-phosphotransferase, EC 2.7.1.1, 2.7.1.2
   ATP + D-Glucose ⇌ ADP + H+ + D-glucose-6-phosphate  (cytosol)
   Genes: 28038__SBML_DOT!SBML_DOT__peg_._212

Genes: 28038__SBML_DOT!SBML_DOT__peg_._776, 28038__SBML_DOT!SBML_DOT__peg_._1191, 28038__SBML_DOT!SBML_DOT__peg_._777, 28038__SBML_DOT!SBML_DOT__peg_._775, 28038__SBML_DOT!SBML_DOT__peg_._683, 28038__SBML_DOT!SBML_DOT__peg_._938, 28038__SBML_DOT!SBML_DOT__peg_._212, 28038__SBML_DOT!SBML_DOT__peg_._783